Porphyrin and chlorophyll metabolism in Clostridia bacterium UC5.1-2E3
Subsystem of 1697781.0 (lanl/friendlyNets), a genome-scale metabolic model of Clostridia bacterium UC5.1-2E3. It holds 32 reactions and 24 genes.
The model file names no subsystems; reactions are grouped by the subsystem or pathway that their identifiers have in BiGG, VMH, KEGG or MetaCyc, so a group may be only a fragment of its pathway.

1. ATP:cob(I)yrinic acid-a,c-diamide Cobeta-adenosyltransferase, EC 2.5.1.17
   Cob(I)yrinate diamide + ATP + H+ -> Triphosphate + Adenosyl cobyrinate diamide  (cytosol)
   Genes: MCX7921722.1

2. adenosylcobyric acid synthase (glutamine-hydrolysing), EC 6.3.5.10
   4 H2O + 4 ATP + 4 L-Glutamine + Adenosyl cobyrinate diamide -> 4 ADP + 4 Phosphate + 4 L-Glutamate + 4 H+ + Adenosylcobyric acid  (cytosol)
   Genes: MCX7923572.1

3. L-Glutamate:tRNA(Glu) ligase (AMP-forming), EC 6.1.1.17, 6.1.1.24
   tRNA-Glu + ATP + L-Glutamate -> L-Glutamyl-tRNA-Glu + PPi + AMP + H+  (cytosol)
   Genes: MCX7923796.1 or MCX7923796.1

4. L-glutamate-semialdehyde: NADP+ oxidoreductase(L-glutamyl-tRNA(Glu)-forming), EC 1.2.1.70
   NADPH + H+ + L-Glutamyl-tRNA-Glu <-> NADP + L-Glutamate1-semialdehyde + tRNA-Glu  (cytosol)
   Genes: MCX7923582.1

5. (S)-4-Amino-5-oxopentanoate 4,5-aminomutase, EC 5.4.3.8
   5-Aminolevulinate <-> L-Glutamate1-semialdehyde  (cytosol)
   Genes: MCX7923575.1

6. adenosylcobyric acid:(R)-1-aminopropan-2-yl phosphate ligase, EC 6.3.1.10
   (R)-1-Aminopropan-2-yl phosphate + Adenosylcobyric acid + ATP -> Adenosyl cobinamide phosphate + ADP + Phosphate + H+  (cytosol)
   Genes: MCX7923571.1

7. Adenosyl cobinamide phosphate guanyltransferase, EC 2.7.7.62
   GTP + Adenosyl cobinamide phosphate -> Adenosylcobinamide-GDP + PPi + H+  (cytosol)
   Genes: MCX7920428.1

8. Adenosylcobalamin 5'-phosphate synthase, EC 2.7.8.26
   alpha-Ribazole + Adenosylcobinamide-GDP <-> Calomide + H+ + GMP  (cytosol)
   Genes: MCX7920429.1

9. adenosylcobyric acid:(R)-1-aminopropan-2-ol ligase (ADP-forming), EC 6.3.1.10
   1-Aminopropan-2-ol + ATP + Adenosylcobyric acid -> ADP + Phosphate + H+ + Adenosyl cobinamide  (cytosol)
   Genes: MCX7923571.1

10. Adenosyl cobinamide kinase, EC 2.7.1.156
   Adenosyl cobinamide + ATP -> ADP + H+ + Adenosyl cobinamide phosphate  (cytosol)
   Genes: MCX7920428.1

11. rxn04413, EC 2.7.1.156
   GTP + Adenosyl cobinamide -> GDP + H+ + Adenosyl cobinamide phosphate  (cytosol)
   Genes: MCX7920428.1

12. 5-aminolevulinate hydro-lyase (adding 5-aminolevulinate and cyclizing; porphobilinogen-forming), EC 4.2.1.24
   2 5-Aminolevulinate -> 2 H2O + H+ + Porphobilinogen  (cytosol)
   Genes: MCX7923576.1

13. porphobilinogen:(4-[2-carboxyethyl]-3-[carboxymethyl]pyrrol-2-yl)methyltransferase (hydrolysing), EC 2.5.1.61, 4.3.1.8
   4 Porphobilinogen + H2O -> Hydroxymethylbilane + 4 NH3  (cytosol)
   Genes: MCX7923578.1

14. Hydroxymethylbilane hydro-lyase(cyclizing), EC 4.2.1.75
   Hydroxymethylbilane <-> UroporphyrinogenIII + H2O  (cytosol)
   Genes: MCX7923577.1

15. L-threonine-O-3-phosphate carboxy-lyase, EC 4.1.1.81
   L-Threonine phosphate + H+ -> CO2 + (R)-1-Aminopropan-2-yl phosphate  (cytosol)
   Genes: MCX7923570.1

16. ATP:cobinamide Cobeta-adenosyltransferase, EC 2.5.1.17
   Cobinamide + ATP + H+ -> Triphosphate + Adenosyl cobinamide  (cytosol)
   Genes: MCX7921722.1

17. ATP:cob(I)alamin Co-beta-adenosyltransferase, EC 2.5.1.17
   Cbl + ATP -> Calomide + Triphosphate  (cytosol)
   Genes: MCX7921722.1

18. Nicotinate-nucleotide:dimethylbenzimidazole phospho-D-ribosyltransferase, EC 2.4.2.21
   Dimethylbenzimidazole + Nicotinate ribonucleotide <-> H+ + Niacin + alpha-Ribazole 5'-phosphate  (cytosol)
   Genes: MCX7923379.1

19. alpha-ribazole 5-phosphate phosphatase, EC 3.1.3.73
   alpha-Ribazole 5'-phosphate + H2O -> alpha-Ribazole + Phosphate  (cytosol)
   Genes: MCX7920430.1 or MCX7923282.1

20. precorrin-3B C17-methyltransferase, EC 2.1.1.131
   Cobalt-precorrin 3 + S-Adenosyl-L-methionine <-> S-Adenosyl-homocysteine + Cobalt-precorrin 4  (cytosol)
   Genes: MCX7923581.1

21. cobalt-precorrin-4 methyltransferase, EC 2.1.1.133
   S-Adenosyl-L-methionine + Cobalt-precorrin 4 <-> S-Adenosyl-homocysteine + Cobalt-precorrin 5 + H+  (cytosol)
   Genes: MCX7923584.1

22. S-adenosyl-L-methionine:cobalt-precorrin-5B (C1)-methyltransferase, EC 2.1.1.195
   S-Adenosyl-L-methionine + Cobalt-precorrin 5B <-> Cobalt-precorrin 6 + S-Adenosyl-homocysteine + H+  (cytosol)
   Genes: MCX7923587.1

23. S-adenosyl-L-methionine:cobalt-precorrin-7 C5-methyltransferase, EC 2.1.1.289
   S-Adenosyl-L-methionine + Cobalt-precorrin 7 <-> S-Adenosyl-homocysteine + H+ + Cobalt-precorrin 8  (cytosol)
   Genes: MCX7923586.1

24. S-adenosyl-L-methionine:cobalt-factor-II C20-methyltransferase, EC 2.1.1.151
   S-Adenosyl-L-methionine + Cobalt-precorrin 2 <-> Cobalt-factor III + S-Adenosyl-homocysteine + H+  (cytosol)
   Genes: MCX7923585.1

25. precorrin-8X methylmutase, EC 5.4.1.2, 5.4.99.60
   Cobalt-precorrin 8 + 2 H+ <-> Cobyrinate  (cytosol)
   Genes: MCX7923588.1

26. cobyrinate:L-glutamine amido-ligase (ADP-forming), EC 6.3.5.11
   2 H2O + 2 ATP + 2 L-Glutamine + Cobyrinate -> Cob(II)yrinate diamide + 2 ADP + 2 Phosphate + 2 L-Glutamate + 2 H+  (cytosol)
   Genes: MCX7923573.1

27. precorrin-6A reductase, EC 1.3.1.54
   NADPH + H+ + Cobalt-precorrin 6 <-> Cobalt-precorrin 6B + NADP  (cytosol)
   Genes: MCX7923580.1

28. cobalt-precorrin 5A acylhydrolase, EC 3.7.1.12
   H2O + Cobalt-precorrin 5 <-> Cobalt-precorrin 5B + Acetaldehyde  (cytosol)
   Genes: MCX7923583.1

29. S-adenosyl-L-methionine:precorrin-7 C15-methyltransferase (C-12-decarboxylating), EC 2.1.1.196
   Cobalt-precorrin 7 + S-Adenosyl-L-methionine -> CO2 + S-Adenosyl-homocysteine + Cobalt-precorrin 8  (cytosol)
   Genes: MCX7923586.1

30. S-Adenosyl-L-methionine:uroporphyrin-III C-methyltransferase, EC 1.3.1.76
   NAD + Precorrin 2 -> Sirohydrochlorin + NADH + 2 H+  (cytosol)

31. S-Adenosyl-L-methionine:uroporphyrin-III C-methyltransferase, EC 4.99.1.4
   Sirohydrochlorin + Fe2+ -> 2 H+ + Siroheme  (cytosol)

32. 7(1)-hydroxychlorophyll-a:NADP+ oxidoreductase, EC 1.1.1.294
   7(1)-Hydroxychlorophyll a + NADP -> Chlorophyll b + NADPH + H+  (cytosol)